A KEGG organism pathway
Organism: Streptomyces sp. S8 (Prokaryotes > Bacteria > Actinomycetota > Streptomyces)
Projected from a reference pathway through KEGG orthologs, so not all of it need apply to this organism.
Only part of this genome's gene assignments is listed here.

Reaction sequence 1 (genes listed for only part of it):
Step 1: D-Fructose 6-phosphate => D-Glucosamine 6-phosphate. Reaction R00768.
Step 2: D-Glucosamine 6-phosphate => alpha-D-Glucosamine 1-phosphate. Reaction R02060.
Step 3: alpha-D-Glucosamine 1-phosphate => N-Acetyl-alpha-D-glucosamine 1-phosphate. Acetyl-CoA + alpha-D-Glucosamine 1-phosphate <=> CoA + N-Acetyl-alpha-D-glucosamine 1-phosphate (R05332, EC 2.3.1.157). Catalysed by bifunctional UDP-N-acetylglucosamine pyrophosphorylase / glucosamine-1-phosphate N-acetyltransferase: glmU (A6E92_19420).
Step 4: N-Acetyl-alpha-D-glucosamine 1-phosphate => UDP-N-acetyl-alpha-D-glucosamine. UTP + N-Acetyl-alpha-D-glucosamine 1-phosphate <=> Diphosphate + UDP-N-acetyl-alpha-D-glucosamine (R00416, EC 2.7.7.23). Catalysed by bifunctional UDP-N-acetylglucosamine pyrophosphorylase / glucosamine-1-phosphate N-acetyltransferase: glmU.

Further reactions:
alpha-D-Glucose => alpha-D-Glucose 6-phosphate. ATP + alpha-D-Glucose <=> ADP + alpha-D-Glucose 6-phosphate (R01786, EC 2.7.1.2). Catalysed by glucokinase: A6E92_29480.

The pathway described above: Biosynthesis of nucleotide sugars - Streptomyces sp. S8
KEGG pathway strx01250
Class: Pathway map

Modules complete in this genome:
UDP-Glc biosynthesis, Glc => UDP-Glc (M00549)
UDP-GlcNAc biosynthesis, prokaryotes, Fru-6P => UDP-GlcNAc (M00909)
UDP-MurNAc biosynthesis, Fru-6P => UDP-MurNAc (M00995)
